Arginine and proline metabolism in Saccharomyces cerevisiae S288C
Subsystem of Model Exported from COBRA Toolbox (hongzhonglu/yeast_GEM_multi_omics_analysis), a genome-scale metabolic model of Saccharomyces cerevisiae S288C. It holds 23 reactions and 15 genes.

- H+ + S-adenosyl-L-methionine → carbon dioxide + S-adenosylmethioninamine in the cytoplasm. adenosylmethionine decarboxylase, encoded by SPE2 [YOL052C].
- putrescine + S-adenosylmethioninamine → 5'-S-methyl-5'-thioadenosine + H+ + spermidine in the cytoplasm. spermidine synthase, encoded by SPE3 [YPR069C].
- H2O + spermidine + ubiquinone-6 → 4-aminobutanal + trimethylenediamine + ubiquinol-6 in the cytoplasm. deoxyhypusine synthase, cytosolic/mitochondrial, encoded by DYS1 [YHR068W].
- S-adenosylmethioninamine + spermidine → 5'-S-methyl-5'-thioadenosine + H+ + spermine in the cytoplasm. spermine synthase, encoded by SPE4 [YLR146C].
- H2O + oxygen + spermine → 3-aminopropanal + hydrogen peroxide + spermidine in the cytoplasm. poylamine oxidase, encoded by FMS1 [YMR020W].
- acetyl-CoA + spermidine → coenzyme A + H+ + N(1)-acetylspermidine in the cytoplasm. spermidine acetyltransferase, no gene assigned.
- acetyl-CoA + spermine → coenzyme A + H+ + N(1)-acetylspermine in the cytoplasm. diamine transaminase, encoded by PAA1 [YDR071C].
- 4-guanidinobutanamide + H2O → 4-guanidinobutanoic acid + ammonium in the cytoplasm. amidase, encoded by AMD2 [YDR242W] or HER2 [YMR293C].
- 4-aminobutanal + H2O + NAD → gamma-aminobutyrate + 2 H+ + NADH in the cytoplasm. Aminobutyraldehyde dehydrogenase, encoded by ALD4 [YOR374W].
- 1-pyrroline-3-hydroxy-5-carboxylic acid + 2 H2O + NAD ⇌ erythro-4-hydroxy-L-glutamic acid + H+ + NADH in the cytoplasm. L-1-pyrroline-3-hydroxy-5-carboxylate dehydrogenase, encoded by PUT2 [YHR037W].
- H2O + L-4-hydroxyglutamic semialdehyde + NAD ⇌ erythro-4-hydroxy-L-glutamic acid + 2 H+ + NADH in the cytoplasm. L-4-hydroxyglutamate semialdehyde dehydrogenase, encoded by PUT2 [YHR037W].
- 2-oxoglutarate + erythro-4-hydroxy-L-glutamic acid → 4-hydroxy-2-oxoglutarate + L-glutamate in the cytoplasm. L-erythro-4-hydroxyglutamate:2-oxoglutarate aminotransferase, encoded by AAT1 [YKL106W].
- 2-oxoglutarate + erythro-4-hydroxy-L-glutamic acid → 4-hydroxy-2-oxoglutarate + L-glutamate in the cytoplasm. L-erythro-4-hydroxyglutamate:2-oxoglutarate aminotransferase, encoded by AAT2 [YLR027C].
- ATP + L-glutamate → ADP + L-gamma-glutamyl phosphate in the cytoplasm. glutamate 5-kinase, encoded by PRO1 [YDR300C].
- H+ + L-gamma-glutamyl phosphate + NADPH → L-glutamic 5-semialdehyde + NADP(+) + phosphate in the cytoplasm. glutamate-5-semialdehyde dehydrogenase, encoded by PRO2 [YOR323C].
- L-glutamic 5-semialdehyde ⇌ 1-pyrroline-5-carboxylate + H+ + H2O in the cytoplasm. L-glutamate 5-semialdehyde dehydratase, no gene assigned.
- 1-pyrroline-5-carboxylate + 2 H+ + NADPH → L-proline + NADP(+) in the cytoplasm. pyrroline-5-carboxylate reductase, encoded by PRO3 [YER023W].
- 2-oxoglutarate + erythro-4-hydroxy-L-glutamic acid → 4-hydroxy-2-oxoglutarate + L-glutamate in the cytoplasm. L-erythro-4-hydroxyglutamate:2-oxoglutarate aminotransferase, encoded by AAT2 [YLR027C].
- 1-pyrroline-3-hydroxy-5-carboxylic acid + H+ + H2O → L-4-hydroxyglutamic semialdehyde in the cytoplasm. L-1-pyrroline-3-hydroxy-5-carboxylate spontaneous conversion to L-4-hydroxyglutamate semialdehyde, no gene assigned.
- N-phosphocreatine → phosphate + creatinine in the cytoplasm. R07420, no gene assigned.
- ADP + H+ + N(omega)-phospho-L-arginine ⇌ ATP + L-arginine in the cytoplasm. ATP:L-arginine Nomega-phosphotransferase, no gene assigned.
- 1-pyrroline-3-hydroxy-5-carboxylic acid + 2 H+ + NADPH → NADP(+) + trans-4-hydroxy-L-proline in the cytoplasm. L-hydroxyproline reductase (NADP), encoded by PRO3 [YER023W].
- NAD + trans-4-hydroxy-L-proline ⇌ 1-pyrroline-3-hydroxy-5-carboxylic acid + 2 H+ + NADH in the cytoplasm. trans-4-hydroxy-L-proline dehydrogenase, encoded by PRO3 [YER023W]. New rxns from databases curation (PR #304)